Cardiolipin Biosynthesis CL(15:0/i-17:0/21:0/22:0) (SMP0663728)

Organism: Rattus norvegicus
Category: Metabolite Pathway / Metabolic
Propagated by homology from SMP0223214

Description:
Cardiolipin (CL) is an important component of the inner mitochondrial membrane where it constitutes about 20% of the total lipid composition. It is essential for the optimal function of numerous enzymes that are involved in mitochondrial energy metabolism (Wikipedia). Cardiolipin biosynthesis occurs mainly in the mitochondria, but there also exists an alternative synthesis route for CDP-diacylglycerol that takes place in the endoplasmic reticulum. This second route may supplement this pathway. All membrane-localized enzymes are coloured dark green in the image. First, dihydroxyacetone phosphate (or glycerone phosphate) from glycolysis is used by the cytosolic enzyme glycerol-3-phosphate dehydrogenase [NAD(+)] to synthesize sn-glycerol 3-phosphate. Second, the mitochondrial outer membrane enzyme glycerol-3-phosphate acyltransferase esterifies an acyl-group to the sn-1 position of sn-glycerol 3-phosphate to form 1-acyl-sn-glycerol 3-phosphate (lysophosphatidic acid or LPA). Third, the enzyme 1-acyl-sn-glycerol-3-phosphate acyltransferase converts LPA into phosphatidic acid (PA or 1,2-diacyl-sn-glycerol 3-phosphate) by esterifying an acyl-group to the sn-2 position of the glycerol backbone. PA is then transferred to the inner mitochondrial membrane to continue cardiolipin synthesis. Fourth, magnesium-dependent phosphatidate cytidylyltransferase catalyzes the conversion of PA into CDP-diacylglycerol. Fifth, CDP-diacylglycerol--glycerol-3-phosphate 3-phosphatidyltransferase synthesizes phosphatidylglycerophosphate (PGP). Sixth, phosphatidylglycerophosphatase and protein-tyrosine phosphatase dephosphorylates PGP to form phosphatidylglycerol (PG). Last, cardiolipin synthase catalyzes the synthesis of cardiolipin by transferring a phosphatidyl group from a second CDP-diacylglycerol to PG. It requires a divalent metal cation cofactor.

References:
PMID 15057822, PMID 22673903, PMID 15489334, PMID 15632090